AGORA2 Streptococcus pneumoniae 6901 05: Tyrosine metabolism
Organism: Streptococcus pneumoniae 6901 05
3 reactions and 4 genes.

1. prephenate dehydrogenase, EC 1.3.1.12
   NAD+ + Prephenate => 3-(4-hydroxyphenyl)pyruvate + CO2 + NADH  (cytosol)
   Genes: 760863.3.1281_15.peg

2. Tyrosine Transaminase, EC 2.6.1.1, 2.6.1.5, 2.6.1.57, 2.6.1.9
   2-Oxoglutarate + L-tyrosine <=> 3-(4-hydroxyphenyl)pyruvate + L-glutamate  (cytosol)
   Genes: 760863.3.1456_21.peg or 760863.3.35_18.peg

3. PrephenateNADP+ oxidoreductase(decarboxylating), EC 1.3.1.13
   NADP+ + Prephenate => 3-(4-hydroxyphenyl)pyruvate + CO2 + NADPH  (cytosol)
   Genes: SPAR122_RS09340